One subsystem of model_saz_final (SophiaSantos/DesignOptimizationMicrobialCommunities), a genome-scale metabolic model of an organism or community that the file does not name: 15 reactions and 13 genes.

1. ATP + L-Aspartate => ADP + 4-Phospho-L-aspartate, EC 2.7.2.4
   L-Aspartate + ATP => ADP + 4-Phospho-L-aspartate  (cytoplasmic)
   Genes: SULAZ_1497

2. 4-Phospho-L-aspartate + NADPH + H+ <=> L-Aspartate 4-semialdehyde + Orthophosphate + NADP+, EC 1.2.1.11
   NADPH + H+ + 4-Phospho-L-aspartate <=> NADP+ + L-Aspartate 4-semialdehyde + Orthophosphate  (cytoplasmic)
   Genes: asd [SULAZ_1661]

3. L-Aspartate 4-semialdehyde + Pyruvate <=> (2S,4S)-4-Hydroxy-2,3,4,5-tetrahydrodipicolinate + H2O, EC 4.3.3.7
   L-Aspartate 4-semialdehyde + Pyruvate <=> (2S,4S)-4-Hydroxy-2,3,4,5-tetrahydrodipicolinate + H2O  (cytoplasmic)
   Genes: dapA [SULAZ_0146]

4. (2S,4S)-4-Hydroxy-2,3,4,5-tetrahydrodipicolinate + NADH + H+ => 2,3,4,5-Tetrahydrodipicolinate + NAD+ + H2O, EC 1.17.1.8
   (2S,4S)-4-Hydroxy-2,3,4,5-tetrahydrodipicolinate + NADH + H+ => 2,3,4,5-Tetrahydrodipicolinate + NAD+ + H2O  (cytoplasmic)
   Genes: dapB [SULAZ_1473]

5. 2,3,4,5-Tetrahydrodipicolinate + NADP+ + H2O => (2S,4S)-4-Hydroxy-2,3,4,5-tetrahydrodipicolinate + NADPH + H+, EC 1.17.1.8
   NADP+ + 2,3,4,5-Tetrahydrodipicolinate + H2O => (2S,4S)-4-Hydroxy-2,3,4,5-tetrahydrodipicolinate + NADPH + H+  (cytoplasmic)
   Genes: dapB [SULAZ_1473]

6. Succinyl-CoA + 2,3,4,5-Tetrahydrodipicolinate + H2O => CoA + N-Succinyl-2-L-amino-6-oxoheptanedioate, EC 2.3.1.117
   Succinyl-CoA + 2,3,4,5-Tetrahydrodipicolinate + H2O => CoA + N-Succinyl-2-L-amino-6-oxoheptanedioate  (cytoplasmic)
   Genes: SULAZ_1721

7. N-Succinyl-2-L-amino-6-oxoheptanedioate + L-Glutamate => N-Succinyl-LL-2,6-diaminoheptanedioate + 2-Oxoglutarate, EC 2.6.1.17
   L-Glutamate + N-Succinyl-2-L-amino-6-oxoheptanedioate => N-Succinyl-LL-2,6-diaminoheptanedioate + 2-Oxoglutarate  (cytoplasmic)
   Genes: argD [SULAZ_0682]

8. LL-2,6-Diaminoheptanedioate + 2-Oxoglutarate => 2,3,4,5-Tetrahydrodipicolinate + L-Glutamate + H2O, EC 2.6.1.83
   LL-2,6-Diaminoheptanedioate + 2-Oxoglutarate => 2,3,4,5-Tetrahydrodipicolinate + L-Glutamate + H2O  (cytoplasmic)
   Genes: dapC [SULAZ_1460]

9. N-Succinyl-LL-2,6-diaminoheptanedioate + H2O => Succinate + LL-2,6-Diaminoheptanedioate, EC 6.2.1.20
   N-Succinyl-LL-2,6-diaminoheptanedioate + H2O => Succinate + LL-2,6-Diaminoheptanedioate  (cytoplasmic)
   Genes: SULAZ_0787

10. LL-2,6-Diaminoheptanedioate <=> meso-2,6-Diaminoheptanedioate, EC 5.1.1.7
   LL-2,6-Diaminoheptanedioate <=> meso-2,6-Diaminoheptanedioate  (cytoplasmic)
   Genes: dapF [SULAZ_0972]

11. ATP + UDP-N-acetylmuramoyl-L-alanyl-D-glutamate + meso-2,6-Diaminoheptanedioate => ADP + Orthophosphate + UDP-N-acetylmuramoyl-L-alanyl-gamma-D-glutamyl-meso-2,6-diaminopimelate, EC 6.3.2.13
   UDP-N-acetylmuramoyl-L-alanyl-D-glutamate + ATP + meso-2,6-Diaminoheptanedioate => ADP + UDP-N-acetylmuramoyl-L-alanyl-gamma-D-glutamyl-meso-2,6-diaminopimelate + Orthophosphate  (cytoplasmic)
   Genes: murE [SULAZ_0817]

12. ATP + UDP-N-acetylmuramoyl-L-alanyl-gamma-D-glutamyl-meso-2,6-diaminopimelate + D-Alanyl-D-alanine <=> ADP + Orthophosphate + UDP-N-acetylmuramoyl-L-alanyl-D-glutamyl-6-carboxy-L-lysyl-D-alanyl-D-alanine, EC 6.3.2.10
   UDP-N-acetylmuramoyl-L-alanyl-gamma-D-glutamyl-meso-2,6-diaminopimelate + ATP + D-Alanyl-D-alanine <=> ADP + UDP-N-acetylmuramoyl-L-alanyl-D-glutamyl-6-carboxy-L-lysyl-D-alanyl-D-alanine + Orthophosphate  (cytoplasmic)
   Genes: murF [SULAZ_0210]

13. meso-2,6-Diaminoheptanedioate => L-Lysine + CO2, EC 4.1.1.20
   meso-2,6-Diaminoheptanedioate => L-Lysine + CO2  (cytoplasmic)
   Genes: lysA [SULAZ_0394]

14. L-Aspartate 4-semialdehyde + NADPH + H+ => L-Homoserine + NADP+, EC 1.1.1.3
   NADPH + L-Aspartate 4-semialdehyde + H+ => L-Homoserine + NADP+  (cytoplasmic)
   Genes: SULAZ_0413

15. L-Aspartate 4-semialdehyde + NADH + H+ => L-Homoserine + NAD+, EC 1.1.1.3
   L-Aspartate 4-semialdehyde + NADH + H+ => L-Homoserine + NAD+  (cytoplasmic)
   Genes: SULAZ_0413

Genes: dapF, murF, asd, dapB, SULAZ_1721, SULAZ_0787, murE, dapA, SULAZ_1497, SULAZ_0413, dapC, lysA, argD

Subsystem: Lysine biosynthesis